AGORA2 Bacillus cereus G9842: ROS detoxification
Organism: Bacillus cereus G9842
3 reactions and 17 genes.

reaction | equation | compartment | EC | gene rule | PMID
Superoxide Dismutase | 2 H+ + 2 superoxide => Hydrogen peroxide + O2 | cytosol | 1.15.1.1 | (6666666.58845.peg.5456 or 6666666.58845.peg.4314) or 6666666.58845.peg.4933 or 6666666.58845.peg.1369 | -
hydrogen peroxide reductase (thioredoxin) | Hydrogen peroxide + Reduced thioredoxin => 2 H2O + Oxidized thioredoxin | cytosol | 1.11.1.7 | 6666666.58845.peg.5019 or 6666666.58845.peg.2043 or 6666666.58845.peg.2153 or 6666666.58845.peg.4549 or 6666666.58845.peg.372 or 6666666.58845.peg.1286 or 6666666.58845.peg.5736 or 6666666.58845.peg.678 or 6666666.58845.peg.817 | -
Hydrogen-Peroxide:Hydrogen-Peroxide Oxidoreductase Ec:1.11.1.6 | 2 Hydrogen peroxide => 2 H2O + O2 | cytosol | 1.11.1.6 | 6666666.58845.peg.2956 or 6666666.58845.peg.761 or 6666666.58845.peg.4809 or 6666666.58845.peg.1063 | -